Fatty acid metabolism - Frondihabitans sucicola
KEGG pathway fsb01212
Organism: Frondihabitans sucicola (Prokaryotes > Bacteria > Actinomycetota > Frondihabitans)
The steps and any description are KEGG's general ones. This genome's genes are matched to them by orthology.
Class: Pathway map

beta-Oxidation (module M00087, partly present):
(1) Palmitoyl-CoA => trans-Hexadec-2-enoyl-CoA. Palmitoyl-CoA + FAD <=> trans-Hexadec-2-enoyl-CoA + FADH2 (R01279, EC 1.3.3.6). Catalysed by acyl-CoA oxidase: GCM10025867_29600.
(2) trans-Hexadec-2-enoyl-CoA <=> (S)-3-Hydroxyhexadecanoyl-CoA. Reaction R04738. No gene is listed for this step.
(3) (S)-3-Hydroxyhexadecanoyl-CoA <=> 3-Oxopalmitoyl-CoA. Reaction R04737. No gene is listed for this step.
(4) 3-Oxopalmitoyl-CoA <=> Tetradecanoyl-CoA + Acetyl-CoA. Tetradecanoyl-CoA + Acetyl-CoA <=> CoA + 3-Oxopalmitoyl-CoA (R03991, EC 2.3.1.16). Catalysed by acetyl-CoA acyltransferase: GCM10025867_30220.
(5) Tetradecanoyl-CoA => trans-Tetradec-2-enoyl-CoA. Tetradecanoyl-CoA + FAD <=> trans-Tetradec-2-enoyl-CoA + FADH2 (R03990, EC 1.3.3.6). Catalysed by acyl-CoA oxidase: GCM10025867_29600.
(6) trans-Tetradec-2-enoyl-CoA <=> (S)-3-Hydroxytetradecanoyl-CoA. Reaction R04740. No gene is listed for this step.
(7) (S)-3-Hydroxytetradecanoyl-CoA <=> 3-Oxotetradecanoyl-CoA. Reaction R04739. No gene is listed for this step.
(8) 3-Oxotetradecanoyl-CoA <=> Lauroyl-CoA + Acetyl-CoA. Lauroyl-CoA + Acetyl-CoA <=> CoA + 3-Oxotetradecanoyl-CoA (R03858, EC 2.3.1.16). Catalysed by acetyl-CoA acyltransferase: GCM10025867_30220.
(9) Lauroyl-CoA => 2-trans-Dodecenoyl-CoA. Lauroyl-CoA + FAD <=> 2-trans-Dodecenoyl-CoA + FADH2 (R03857, EC 1.3.3.6). Catalysed by acyl-CoA oxidase: GCM10025867_29600.
(10) 2-trans-Dodecenoyl-CoA <=> (S)-3-Hydroxydodecanoyl-CoA. Reaction R04170. No gene is listed for this step.
(11) (S)-3-Hydroxydodecanoyl-CoA <=> 3-Oxododecanoyl-CoA. Reaction R04741. No gene is listed for this step.
(12) 3-Oxododecanoyl-CoA <=> Decanoyl-CoA + Acetyl-CoA. Decanoyl-CoA + Acetyl-CoA <=> CoA + 3-Oxododecanoyl-CoA (R04742, EC 2.3.1.16). Catalysed by acetyl-CoA acyltransferase: GCM10025867_30220.
(13) Decanoyl-CoA => trans-Dec-2-enoyl-CoA. Decanoyl-CoA + FAD <=> trans-Dec-2-enoyl-CoA + FADH2 (R04754, EC 1.3.3.6). Catalysed by acyl-CoA oxidase: GCM10025867_29600.
(14) trans-Dec-2-enoyl-CoA <=> (S)-Hydroxydecanoyl-CoA. Reaction R04744. No gene is listed for this step.
(15) (S)-Hydroxydecanoyl-CoA <=> 3-Oxodecanoyl-CoA. Reaction R04743. No gene is listed for this step.
(16) 3-Oxodecanoyl-CoA <=> Octanoyl-CoA + Acetyl-CoA. Octanoyl-CoA + Acetyl-CoA <=> CoA + 3-Oxodecanoyl-CoA (R03778, EC 2.3.1.16). Catalysed by acetyl-CoA acyltransferase: GCM10025867_30220.
(17) Octanoyl-CoA => trans-Oct-2-enoyl-CoA. Octanoyl-CoA + FAD <=> trans-Oct-2-enoyl-CoA + FADH2 (R03777, EC 1.3.3.6). Catalysed by acyl-CoA oxidase: GCM10025867_29600.
(18) trans-Oct-2-enoyl-CoA <=> (S)-3-Hydroxyoctanoyl-CoA. Reaction R04746. No gene is listed for this step.
(19) (S)-3-Hydroxyoctanoyl-CoA <=> 3-Oxooctanoyl-CoA. Reaction R04745. No gene is listed for this step.
(20) 3-Oxooctanoyl-CoA <=> Hexanoyl-CoA + Acetyl-CoA. Hexanoyl-CoA + Acetyl-CoA <=> CoA + 3-Oxooctanoyl-CoA (R04747, EC 2.3.1.16). Catalysed by acetyl-CoA acyltransferase: GCM10025867_30220.
(21) Hexanoyl-CoA => trans-Hex-2-enoyl-CoA. Hexanoyl-CoA + FAD <=> trans-Hex-2-enoyl-CoA + FADH2 (R04751, EC 1.3.3.6). Catalysed by acyl-CoA oxidase: GCM10025867_29600.
(22) trans-Hex-2-enoyl-CoA <=> (S)-Hydroxyhexanoyl-CoA. Reaction R04749. No gene is listed for this step.
(23) (S)-Hydroxyhexanoyl-CoA <=> 3-Oxohexanoyl-CoA. Reaction R04748. No gene is listed for this step.
(24) 3-Oxohexanoyl-CoA <=> Butanoyl-CoA + Acetyl-CoA. Acetyl-CoA + Butanoyl-CoA <=> CoA + 3-Oxohexanoyl-CoA (R01177, EC 2.3.1.16). Catalysed by acetyl-CoA acyltransferase: GCM10025867_30220.
(25) Butanoyl-CoA <=> Crotonoyl-CoA. Butanoyl-CoA + FAD <=> FADH2 + Crotonoyl-CoA (R01175, EC 1.3.3.6). Catalysed by acyl-CoA oxidase: GCM10025867_29600.
(26) Crotonoyl-CoA <=> (S)-3-Hydroxybutanoyl-CoA. Reaction R03026. No gene is listed for this step.
(27) (S)-3-Hydroxybutanoyl-CoA <=> Acetoacetyl-CoA. Reaction R01975. No gene is listed for this step.
(28) Acetoacetyl-CoA <=> Acetyl-CoA. 2 Acetyl-CoA <=> CoA + Acetoacetyl-CoA (R00238, EC 2.3.1.16). Catalysed by acetyl-CoA acyltransferase: GCM10025867_30220.

Fatty acid biosynthesis, initiation (module M00082, partly present):
(1) Acetyl-CoA => Malonyl-CoA. ATP + Acetyl-CoA + HCO3- <=> ADP + Orthophosphate + Malonyl-CoA (R00742, EC 6.4.1.2). Catalysed by acetyl-CoA/propionyl-CoA/long-chain acyl-CoA carboxylase, biotin carboxylase, biotin carboxyl carrier protein: GCM10025867_38210.
(2) Malonyl-CoA => Malonyl-[acyl-carrier protein]. Malonyl-CoA + Acyl-carrier protein <=> CoA + Malonyl-[acyl-carrier protein] (R01626, EC 2.3.1.39). Catalysed by [acyl-carrier-protein] S-malonyltransferase: GCM10025867_30870.
(3) From the substrate of step 1: Acetyl-CoA => Acetyl-[acyl-carrier protein]. Reaction R01624. No gene is listed for this step.
(4) Acetyl-[acyl-carrier protein] + Malonyl-[acyl-carrier protein] => Acetoacetyl-[acp]. Acetyl-[acyl-carrier protein] + Malonyl-[acyl-carrier protein] <=> Acetoacetyl-[acp] + CO2 + Acyl-carrier protein (R04355, EC 2.3.1.179). Catalysed by 3-oxoacyl-[acyl-carrier-protein] synthase II: GCM10025867_30900, GCM10025867_42230.
  Alternative to steps 3-4: Acetyl-CoA + Malonyl-[acyl-carrier protein] => Acetoacetyl-[acp]. Acetyl-CoA + Malonyl-[acyl-carrier protein] <=> Acetoacetyl-[acp] + CoA + CO2 (R10707, EC 2.3.1.180). Catalysed by 3-oxoacyl-[acyl-carrier-protein] synthase III: GCM10025867_26040, GCM10025867_30880.

Further reactions:
  Acetoacetyl-[acp] => (3R)-3-Hydroxybutanoyl-[acyl-carrier protein]. (3R)-3-Hydroxybutanoyl-[acyl-carrier protein] + NADP+ <=> Acetoacetyl-[acp] + NADPH + H+ (R04533, EC 1.1.1.100). Catalysed by 3-oxoacyl-[acyl-carrier protein] reductase: fabG (GCM10025867_00960), GCM10025867_15180, GCM10025867_25900, GCM10025867_28290.
  But-2-enoyl-[acyl-carrier protein] => Butyryl-[acp]. Butyryl-[acp] + NADP+ <=> But-2-enoyl-[acyl-carrier protein] + NADPH + H+ (R04430, EC 1.3.1.104). Catalysed by enoyl-[acyl-carrier protein] reductase III: GCM10025867_34250.
  Butyryl-[acp] + Malonyl-[acyl-carrier protein] => 3-Oxohexanoyl-[acp]. Butyryl-[acp] + Malonyl-[acyl-carrier protein] <=> 3-Oxohexanoyl-[acp] + CO2 + Acyl-carrier protein (R04952, EC 2.3.1.179). Catalysed by 3-oxoacyl-[acyl-carrier-protein] synthase II: GCM10025867_30900, GCM10025867_42230.
  3-Oxohexanoyl-[acp] => (3R)-3-Hydroxyhexanoyl-[acyl-carrier protein]. (3R)-3-Hydroxyhexanoyl-[acyl-carrier protein] + NADP+ <=> 3-Oxohexanoyl-[acp] + NADPH + H+ (R04953, EC 1.1.1.100). Catalysed by 3-oxoacyl-[acyl-carrier protein] reductase: fabG, GCM10025867_15180, GCM10025867_25900, GCM10025867_28290.
  trans-Hex-2-enoyl-[acp] => Hexanoyl-[acp]. Hexanoyl-[acp] + NADP+ <=> trans-Hex-2-enoyl-[acp] + NADPH + H+ (R04956, EC 1.3.1.104). Catalysed by enoyl-[acyl-carrier protein] reductase III: GCM10025867_34250.
  Hexanoyl-[acp] + Malonyl-[acyl-carrier protein] => 3-Oxooctanoyl-[acp]. Hexanoyl-[acp] + Malonyl-[acyl-carrier protein] <=> 3-Oxooctanoyl-[acp] + CO2 + Acyl-carrier protein (R04957, EC 2.3.1.179). Catalysed by 3-oxoacyl-[acyl-carrier-protein] synthase II: GCM10025867_30900, GCM10025867_42230.
  3-Oxooctanoyl-[acp] => (3R)-3-Hydroxyoctanoyl-[acyl-carrier protein]. (3R)-3-Hydroxyoctanoyl-[acyl-carrier protein] + NADP+ <=> 3-Oxooctanoyl-[acp] + NADPH + H+ (R04536, EC 1.1.1.100). Catalysed by 3-oxoacyl-[acyl-carrier protein] reductase: fabG, GCM10025867_15180, GCM10025867_25900, GCM10025867_28290.
  trans-Oct-2-enoyl-[acp] => Octanoyl-[acp]. Octanoyl-[acp] + NADP+ <=> trans-Oct-2-enoyl-[acp] + NADPH + H+ (R04959, EC 1.3.1.104). Catalysed by enoyl-[acyl-carrier protein] reductase III: GCM10025867_34250.
  Octanoyl-[acp] + Malonyl-[acyl-carrier protein] => 3-Oxodecanoyl-[acp]. Octanoyl-[acp] + Malonyl-[acyl-carrier protein] <=> 3-Oxodecanoyl-[acp] + CO2 + Acyl-carrier protein (R04960, EC 2.3.1.179). Catalysed by 3-oxoacyl-[acyl-carrier-protein] synthase II: GCM10025867_30900, GCM10025867_42230.
  3-Oxodecanoyl-[acp] => (3R)-3-Hydroxydecanoyl-[acyl-carrier protein]. (3R)-3-Hydroxydecanoyl-[acyl-carrier protein] + NADP+ <=> 3-Oxodecanoyl-[acp] + NADPH (R04534, EC 1.1.1.100). Catalysed by 3-oxoacyl-[acyl-carrier protein] reductase: fabG, GCM10025867_15180, GCM10025867_25900, GCM10025867_28290.
  trans-Dec-2-enoyl-[acp] => Decanoyl-[acp]. Decanoyl-[acp] + NADP+ <=> trans-Dec-2-enoyl-[acp] + NADPH + H+ (R04962, EC 1.3.1.104). Catalysed by enoyl-[acyl-carrier protein] reductase III: GCM10025867_34250.
  Decanoyl-[acp] + Malonyl-[acyl-carrier protein] => 3-Oxododecanoyl-[acp]. Decanoyl-[acp] + Malonyl-[acyl-carrier protein] <=> 3-Oxododecanoyl-[acp] + CO2 + Acyl-carrier protein (R04963, EC 2.3.1.179). Catalysed by 3-oxoacyl-[acyl-carrier-protein] synthase II: GCM10025867_30900, GCM10025867_42230.
  3-Oxododecanoyl-[acp] => (3R)-3-Hydroxydodecanoyl-[acyl-carrier protein]. (3R)-3-Hydroxydodecanoyl-[acyl-carrier protein] + NADP+ <=> 3-Oxododecanoyl-[acp] + NADPH + H+ (R04964, EC 1.1.1.100). Catalysed by 3-oxoacyl-[acyl-carrier protein] reductase: fabG, GCM10025867_15180, GCM10025867_25900, GCM10025867_28290.
  trans-Dodec-2-enoyl-[acp] => Dodecanoyl-[acyl-carrier protein]. Dodecanoyl-[acyl-carrier protein] + NADP+ <=> trans-Dodec-2-enoyl-[acp] + NADPH + H+ (R04725, EC 1.3.1.104). Catalysed by enoyl-[acyl-carrier protein] reductase III: GCM10025867_34250.
  Dodecanoyl-[acyl-carrier protein] + Malonyl-[acyl-carrier protein] => 3-Oxotetradecanoyl-[acp]. Dodecanoyl-[acyl-carrier protein] + Malonyl-[acyl-carrier protein] <=> 3-Oxotetradecanoyl-[acp] + CO2 + Acyl-carrier protein (R04726, EC 2.3.1.179). Catalysed by 3-oxoacyl-[acyl-carrier-protein] synthase II: GCM10025867_30900, GCM10025867_42230.
  3-Oxotetradecanoyl-[acp] => (3R)-3-Hydroxytetradecanoyl-[acyl-carrier protein]. (3R)-3-Hydroxytetradecanoyl-[acyl-carrier protein] + NADP+ <=> 3-Oxotetradecanoyl-[acp] + NADPH + H+ (R04566, EC 1.1.1.100). Catalysed by 3-oxoacyl-[acyl-carrier protein] reductase: fabG, GCM10025867_15180, GCM10025867_25900, GCM10025867_28290.
  trans-Tetradec-2-enoyl-[acp] => Tetradecanoyl-[acp]. Tetradecanoyl-[acp] + NADP+ <=> trans-Tetradec-2-enoyl-[acp] + NADPH + H+ (R04967, EC 1.3.1.104). Catalysed by enoyl-[acyl-carrier protein] reductase III: GCM10025867_34250.
  Tetradecanoyl-[acp] + Malonyl-[acyl-carrier protein] => 3-Oxohexadecanoyl-[acp]. Tetradecanoyl-[acp] + Malonyl-[acyl-carrier protein] <=> 3-Oxohexadecanoyl-[acp] + CO2 + Acyl-carrier protein (R04968, EC 2.3.1.179). Catalysed by 3-oxoacyl-[acyl-carrier-protein] synthase II: GCM10025867_30900, GCM10025867_42230.
  3-Oxohexadecanoyl-[acp] => (3R)-3-Hydroxypalmitoyl-[acyl-carrier protein]. (3R)-3-Hydroxypalmitoyl-[acyl-carrier protein] + NADP+ <=> 3-Oxohexadecanoyl-[acp] + NADPH + H+ (R04543, EC 1.1.1.100). Catalysed by 3-oxoacyl-[acyl-carrier protein] reductase: fabG, GCM10025867_15180, GCM10025867_25900, GCM10025867_28290.
  trans-Hexadec-2-enoyl-[acp] => Hexadecanoyl-[acp]. Hexadecanoyl-[acp] + NADP+ <=> trans-Hexadec-2-enoyl-[acp] + NADPH + H+ (R04970, EC 1.3.1.104). Catalysed by enoyl-[acyl-carrier protein] reductase III: GCM10025867_34250.
  (6Z,9Z,12Z,15Z,18Z,21Z)-Tetracosahexaenoyl-CoA => (2E,6Z,9Z,12Z,15Z,18Z,21Z)-Tetracosaheptaenoyl-CoA. (6Z,9Z,12Z,15Z,18Z,21Z)-Tetracosahexaenoyl-CoA + Oxygen <=> (2E,6Z,9Z,12Z,15Z,18Z,21Z)-Tetracosaheptaenoyl-CoA + Hydrogen peroxide (R07934, EC 1.3.3.6). Catalysed by acyl-CoA oxidase: GCM10025867_29600.
  (6Z,9Z,12Z,15Z,18Z)-Tetracosapentaenoyl-CoA => (2E,6Z,9Z,12Z,15Z,18Z)-Tetracosahexaenoyl-CoA. (6Z,9Z,12Z,15Z,18Z)-Tetracosapentaenoyl-CoA + Oxygen <=> (2E,6Z,9Z,12Z,15Z,18Z)-Tetracosahexaenoyl-CoA + Hydrogen peroxide (R07950, EC 1.3.3.6). Catalysed by acyl-CoA oxidase: GCM10025867_29600.
  Hexadecanoic acid => Palmitoyl-CoA. ATP + Hexadecanoic acid + CoA <=> AMP + Palmitoyl-CoA + Diphosphate (R01280, EC 6.2.1.3). Catalysed by long-chain-fatty-acid---CoA ligase: GCM10025867_00990, GCM10025867_17590, GCM10025867_21540, GCM10025867_21600, GCM10025867_25820, GCM10025867_26600.
  Hexadecanoyl-[acp] => 3-Oxostearoyl-[acp]. Hexadecanoyl-[acp] + Malonyl-[acyl-carrier protein] <=> 3-Oxostearoyl-[acp] + Acyl-carrier protein + CO2 (R07762, EC 2.3.1.179). Catalysed by 3-oxoacyl-[acyl-carrier-protein] synthase II: GCM10025867_30900, GCM10025867_42230.
  3-Oxostearoyl-[acp] => (3R)-3-Hydroxyoctadecanoyl-[acyl-carrier protein]. 3-Oxostearoyl-[acp] + NADPH + H+ <=> (3R)-3-Hydroxyoctadecanoyl-[acyl-carrier protein] + NADP+ (R07763, EC 1.1.1.100). Catalysed by 3-oxoacyl-[acyl-carrier protein] reductase: fabG, GCM10025867_15180, GCM10025867_25900, GCM10025867_28290.

Modules complete in this genome:
  beta-Oxidation, acyl-CoA synthesis (M00086)
